Organism: Homo sapiens
Category: Metabolic

Description
A triglyceride (TG, triacylglycerol, TAG, or triacylglyceride) is an ester derived from glycerol and three fatty acids. Triglycerides are the main constituents of body fat in humans and other animals, as well as vegetable fat. They are also present in the blood to enable the bidirectional transference of adipose fat and blood glucose from the liver, and are a major component of human skin oils. (Wikipedia) De novo biosynthesis of triglycerides is also known as the phosphatidic acid pathway, and it is mainly associated with the liver and adipose tissue. All membrane-localized enzymes are coloured dark green in the image. First, dihydroxyacetone phosphate (or glycerone phosphate) from glycolysis is used by the cytosolic enzyme glycerol-3-phosphate dehydrogenase [NAD(+)] to synthesize sn-glycerol 3-phosphate. Second, the mitochondrial outer membrane enzyme glycerol-3-phosphate acyltransferase esterifies an acyl-group to the sn-1 position of sn-glycerol 3-phosphate to form 1-acyl-sn-glycerol 3-phosphate (lysophosphatidic acid or LPA). The next three steps are localized to the endoplasmic reticulum membrane. The enzyme 1-acyl-sn-glycerol-3-phosphate acyltransferase converts LPA into phosphatidic acid (1,2-diacyl-sn-glycerol 3-phosphate) by esterifying an acyl-group to the sn-2 position of the glycerol backbone. Next, magnesium-dependent phosphatidate phosphatase catalyzes the conversion of phosphatidic acid into diacylglycerol. Last, the enzyme diacylglycerol O-acyltransferase synthesizes triacylglycerol from diacylglycerol and a fatty acyl-CoA.

Reactions
1. NADH + Dihydroxyacetone phosphate + Hydrogen Ion => NAD + Glycerol 3-phosphate; enzyme: Glycerol-3-phosphate dehydrogenase [NAD(+)], cytoplasmic (GPD1)
2. Decanoyl-CoA + Glycerol 3-phosphate => Coenzyme A + LPA(10:0/0:0); enzyme: Glycerol-3-phosphate acyltransferase 1, mitochondrial (GPAM)
3. Heneicosanoyl-CoA + LPA(10:0/0:0) => Coenzyme A + PA(10:0/21:0); enzyme: 1-acyl-sn-glycerol-3-phosphate acyltransferase alpha (AGPAT1)
4. Water + PA(10:0/21:0) => DG(10:0/21:0/0:0) + Phosphate; enzyme: Phosphatidate phosphatase LPIN1 (LPIN1)
5. Anteisoheptadecanoyl-CoA + DG(10:0/21:0/0:0) => Coenzyme A + TG(10:0/21:0/a-17:0); enzyme: Diacylglycerol O-acyltransferase 1 (DGAT1)

Linked pathways
Glycolysis via Dihydroxyacetone phosphate

Proteins
Glycerol-3-phosphate acyltransferase 1, mitochondrial (GPAM, Q9HCL2); Glycerol-3-phosphate dehydrogenase [NAD(+)], cytoplasmic (GPD1, P21695); 1-acyl-sn-glycerol-3-phosphate acyltransferase alpha (AGPAT1, Q99943); Diacylglycerol O-acyltransferase 1 (DGAT1, O75907); Phosphatidate phosphatase LPIN1 (LPIN1, Q14693)

Metabolites
Anteisoheptadecanoyl-CoA; Coenzyme A; DG(10:0/21:0/0:0); Decanoyl-CoA; Dihydroxyacetone phosphate; Glycerol 3-phosphate; Heneicosanoyl-CoA; Hydrogen Ion; LPA(10:0/0:0); NAD; NADH; PA(10:0/21:0); Phosphate; TG(10:0/21:0/a-17:0); Water

References
PMID 18238778, PMID 21873652, PMID 16214399, PMID 8944226, PMID 24549054, PMID 7772607, PMID 14702039, PMID 17974005

Pathway: De Novo Triacylglycerol Biosynthesis TG(10:0/21:0/a-17:0) (SMP0031873, PW032772)